One subsystem of Nostoc_punctiforme_PCC_73102_net_KBase_model (jackmeersman/ComputationalBiologyResearch), a genome-scale metabolic model of Nostoc punctiforme PCC 73102: 3 reactions and 3 genes.
The model file names no subsystems; reactions are grouped by the subsystem or pathway that their identifiers have in BiGG, VMH, KEGG or MetaCyc, so a group may be only a fragment of its pathway.

reaction | equation | compartment | EC | gene rule | PMID
rxn03921 | H2O + NAD + 1-Hydroxy-2-naphthaldehyde <-> NADH + 2 H+ + 1-Hydroxy-2-naphthoate | cytosol_0 | 1.2.1.- | kb|g.27055.CDS.440 | -
rxn07609 | H2O + 2-Hydroxy-6-oxo-6-(2-carboxyphenyl)-hexa-2,4-dienoate <-> H+ + Oxopent-4-enoate + Phthalate | cytosol_0 | 3.7.1.- | kb|g.27055.CDS.4171 or kb|g.27055.CDS.4879 | -
2 formylbenzoate NAD oxidoreductase | H2O + NAD + o-Formylbenzoic acid <-> NADH + 2 H+ + Phthalate | cytosol_0 | 1.2.1.78 | kb|g.27055.CDS.440 | -

Subsystem: Polycyclic aromatic hydrocarbon degradation